One subsystem of . (ModelSEED/MicrobiomeNotebooks), a genome-scale metabolic model of Slackia heliotrinireducens DSM 20476: 3 reactions and 14 genes.
The model file names no subsystems; reactions are grouped by the subsystem or pathway that their identifiers have in BiGG, VMH, KEGG or MetaCyc, so a group may be only a fragment of its pathway.

- NAD + CoA + Acetaldehyde <-> NADH + Acetyl-CoA + H+ in the cytosol. acetaldehyde:NAD+ oxidoreductase (CoA-acetylating) (EC 1.2.1.10), encoded by LHPBBO_11355 or LHPBBO_11800.
- NAD + 4 H+ + (3S)-3-Hydroxyadipyl-CoA <-> NADH + 3-Oxoadipyl-CoA in the cytosol. (S)-3-hydroxyacyl-CoA:NAD+ oxidoreductase (EC 1.1.1.157, 1.1.1.35), encoded by LHPBBO_10520.
- 2-Oxoglutarate + L-Phenylalanine <-> L-Glutamate + Phenylpyruvate in the cytosol. L-Phenylalanine:2-oxoglutarate aminotransferase (EC 2.6.1.1, 2.6.1.5, 2.6.1.57), encoded by LHPBBO_02665 or LHPBBO_03605 or LHPBBO_07820 or LHPBBO_08080 or LHPBBO_09190 or LHPBBO_10630 or LHPBBO_10920 or LHPBBO_12005 or LHPBBO_12515 or LHPBBO_10920 or LHPBBO_12515 or LHPBBO_09185 or LHPBBO_04240.

Genes: LHPBBO_11355, LHPBBO_11800, LHPBBO_10520, LHPBBO_02665, LHPBBO_03605, LHPBBO_07820, LHPBBO_08080, LHPBBO_09190, LHPBBO_10630, LHPBBO_10920, LHPBBO_12005, LHPBBO_12515, LHPBBO_09185, LHPBBO_04240

Subsystem: Phenylalanine metabolism